Metabolic pathways - Neomoorella thermoacetica DSM 2955 (part 4 of 5)
KEGG pathway mthz01100
Organism: Neomoorella thermoacetica DSM 2955 (Prokaryotes > Bacteria > Clostridia > Neomoorella)
Genes are placed on KEGG's reference pathway by orthology. The organism may not use every step.

Further reactions
- Hydroxypyruvate <=> D-Glycerate. D-Glycerate + NAD+ <=> Hydroxypyruvate + NADH + H+ (R01388, EC 1.1.1.26). Catalysed by glyoxylate reductase: MOTHA_c20720.
- D-Glycerate <=> 2-Phospho-D-glycerate. D-Glycerate + ATP <=> 2-Phospho-D-glycerate + ADP (R08572, EC 2.7.1.165). Catalysed by glycerate 2-kinase: garK (MOTHA_c04270).
- Glycolate + Oxygen <=> Glyoxylate + Hydrogen peroxide (R00475, EC 1.1.3.15). Catalysed by glycolate dehydrogenase FAD-linked subunit: MOTHA_c00410, MOTHA_c24550; glycolate dehydrogenase iron-sulfur subunit: lutA1 (MOTHA_c00430), glpC2 (MOTHA_c24540).
- Uridine <=> alpha-D-Ribose 1-phosphate. Uridine + Orthophosphate <=> Uracil + alpha-D-Ribose 1-phosphate (R01876, EC 2.4.2.2). Catalysed by pyrimidine-nucleoside phosphorylase: pdp (MOTHA_c24160).
- D-Ribulose 1-phosphate <=> Glycerone phosphate. D-Ribulose 1-phosphate <=> Glycerone phosphate + Glycolaldehyde (R12696, EC 4.1.2.17). Catalysed by L-fuculose-phosphate aldolase: fucA (MOTHA_c07380).
- Demethylmenaquinol <=> Menaquinol. Demethylmenaquinol + S-Adenosyl-L-methionine <=> Menaquinol + S-Adenosyl-L-homocysteine (R09736, EC 2.1.1.163). Catalysed by demethylmenaquinone methyltransferase / 2-methoxy-6-polyprenyl-1,4-benzoquinol methylase: ubiE2 (MOTHA_c13470).
- 4-Hydroxybenzoate + all-trans-Polyprenyl diphosphate <=> 4-Hydroxy-3-polyprenylbenzoate. all-trans-Polyprenyl diphosphate + 4-Hydroxybenzoate <=> 4-Hydroxy-3-polyprenylbenzoate + Diphosphate (R05000, EC 2.5.1.39). Catalysed by 4-hydroxybenzoate polyprenyltransferase: ubiA (MOTHA_c01000).
- 4-Hydroxy-3-polyprenylbenzoate <=> 2-Polyprenylphenol. 2-Polyprenylphenol + CO2 <=> 4-Hydroxy-3-polyprenylbenzoate (R04985, EC 4.1.1.98). Catalysed by 4-hydroxy-3-polyprenylbenzoate decarboxylase: ubiD (MOTHA_c00990); flavin prenyltransferase: pad1.
- 2-Methoxy-6-all-trans-polyprenyl-1,4-benzoquinol <=> 5-Methoxy-2-methyl-3-(all-trans-polyprenyl)benzene-1,4-diol. S-Adenosyl-L-methionine + 2-Methoxy-6-all-trans-polyprenyl-1,4-benzoquinol <=> S-Adenosyl-L-homocysteine + 5-Methoxy-2-methyl-3-(all-trans-polyprenyl)benzene-1,4-diol (R09737, EC 2.1.1.201). Catalysed by demethylmenaquinone methyltransferase / 2-methoxy-6-polyprenyl-1,4-benzoquinol methylase: ubiE2.
- Xylitol <=> D-Xylulose. Xylitol + NAD+ <=> D-Xylulose + NADH + H+ (R01896, EC 1.1.1.14). Catalysed by L-iditol 2-dehydrogenase: MOTHA_c05020, gutB (MOTHA_c24090).
- D-Xylulose <=> D-Xylulose 5-phosphate. ATP + D-Xylulose <=> ADP + D-Xylulose 5-phosphate (R01639, EC 2.7.1.17). Catalysed by xylulokinase: xylB2 (MOTHA_c05040), xylB3 (MOTHA_c21480).
- N-Succinyl-2-L-amino-6-oxoheptanedioate <=> N-Succinyl-LL-2,6-diaminoheptanedioate. N-Succinyl-LL-2,6-diaminoheptanedioate + 2-Oxoglutarate <=> N-Succinyl-2-L-amino-6-oxoheptanedioate + L-Glutamate (R04475, EC 2.6.1.17). Catalysed by acetylornithine/N-succinyldiaminopimelate aminotransferase: argD.
- Phenylacetic acid <=> Phenylacetyl-CoA. ATP + Phenylacetic acid + CoA <=> AMP + Diphosphate + Phenylacetyl-CoA (R02539, EC 6.2.1.30). Catalysed by phenylacetate-CoA ligase: paaK1 (MOTHA_c05430), MOTHA_c09780, paaK2 (MOTHA_c24190).
- L-Formylkynurenine <=> L-Kynurenine. L-Formylkynurenine + H2O <=> Formate + L-Kynurenine (R01959, EC 3.5.1.9). Catalysed by arylformamidase: kynB (MOTHA_c24440).
- Oxaloacetate + Propanoyl-CoA <=> 2-Methylcitrate. 2-Methylcitrate + CoA <=> Propanoyl-CoA + Oxaloacetate + H2O (R00931, EC 2.3.3.5). Catalysed by 2-methylcitrate synthase: citA.
- L-Leucine <=> 4-Methyl-2-oxopentanoate. L-Leucine + 2-Oxoglutarate <=> 4-Methyl-2-oxopentanoate + L-Glutamate (R01090, EC 2.6.1.42). Catalysed by branched-chain amino acid aminotransferase: ilvE2.
- Oxaloacetate <=> L-Aspartate. L-Aspartate + 2-Oxoglutarate <=> Oxaloacetate + L-Glutamate (R00355, EC 2.6.1.1). Catalysed by aspartate aminotransferase: MOTHA_c15650, MOTHA_c20730.
- CO2 <=> Formylmethanofuran. Formylmethanofuran + 2 Oxidized ferredoxin + H2O <=> Methanofuran + 2 Reduced ferredoxin + CO2 + 2 H+ (R03015, EC 1.2.7.12). Catalysed by formylmethanofuran dehydrogenase subunit E: MOTHA_c15420.
- N-Acetylornithine + Carbamoyl phosphate <=> N-Acetyl-L-citrulline. Carbamoyl phosphate + N-Acetylornithine <=> Orthophosphate + N-Acetyl-L-citrulline (R07245, EC 2.1.3.9). Catalysed by N-acetylornithine carbamoyltransferase: argF' (MOTHA_c21170).
- Anthraniloyl-CoA <=> 2-Methylquinolin-4-ol. Anthraniloyl-CoA + 2 Malonyl-CoA <=> 2-Methylquinolin-4-ol + 3 CO2 + 3 CoA (R12049, EC 2.3.1.-). Catalysed by acyl carrier protein: acpP (MOTHA_c09940).
- Indoleglycerol phosphate <=> Indole. Indoleglycerol phosphate <=> Indole + D-Glyceraldehyde 3-phosphate (R02340, EC 4.2.1.20). Catalysed by tryptophan synthase alpha chain: trpA; tryptophan synthase beta chain: trpB.
- Nitrogen <=> Ammonia. 16 ATP + Nitrogen + 8 Reduced ferredoxin + 8 H+ + 16 H2O <=> 16 Orthophosphate + 16 ADP + 8 Oxidized ferredoxin + 2 Ammonia + Hydrogen (R05185, EC 1.18.6.1). Catalysed by nitrogenase molybdenum-iron protein alpha chain: vnfD (MOTHA_c05880).
- 7-Carboxy-7-carbaguanine <=> 7-Cyano-7-carbaguanine. 2 ATP + Ammonia + 7-Carboxy-7-carbaguanine <=> 2 AMP + 2 Diphosphate + 7-Cyano-7-carbaguanine (R09978, EC 6.3.4.20). Catalysed by 7-cyano-7-deazaguanine synthase: queC (MOTHA_c23740).
- Acetate <=> Acetyl-CoA. ATP + Acetate + CoA <=> AMP + Diphosphate + Acetyl-CoA (R00235, EC 6.2.1.1). Catalysed by acetyl-CoA synthetase: acsA (MOTHA_c23020).
- Acetyl-CoA <=> 5-Methyl-5,6,7,8-tetrahydromethanopterin. Acetyl-CoA + 5,6,7,8-Tetrahydromethanopterin <=> CoA + 5-Methyl-5,6,7,8-tetrahydromethanopterin + CO (R09096). Catalysed by acetyl-CoA decarbonylase/synthase, CODH/ACS complex subunit delta: acsD; acetyl-CoA decarbonylase/synthase, CODH/ACS complex subunit gamma: acsC1.
- D-Glucose 1-phosphate <=> UDP-glucose. UTP + D-Glucose 1-phosphate <=> Diphosphate + UDP-glucose (R00289, EC 2.7.7.9). Catalysed by UTP--glucose-1-phosphate uridylyltransferase: gtaB (MOTHA_c14410).
- Cadaverine <=> 5-Aminopentanal. Cadaverine + 2-Oxoglutarate <=> 5-Aminopentanal + L-Glutamate (R12214, EC 2.6.1.82). Catalysed by putrescine aminotransferase: patA3 (MOTHA_c18820).
- Thiamin monophosphate <=> Thiamine. Thiamin monophosphate + H2O <=> Thiamine + Orthophosphate (R02135, EC 3.1.3.100). Catalysed by ribosome biogenesis GTPase / thiamine phosphate phosphatase: rsgA (MOTHA_c09550).
- 5,6-Dihydrouracil <=> 3-Ureidopropionate. 5,6-Dihydrouracil + H2O <=> 3-Ureidopropionate (R02269, EC 3.5.2.2). Catalysed by dihydropyrimidinase: hyuA (MOTHA_c21180).
- (R)-5,6-Dihydrothymine <=> (R)-3-Ureidoisobutyrate. (R)-5,6-Dihydrothymine + H2O <=> (R)-3-Ureidoisobutyrate (R03055, EC 3.5.2.2). Catalysed by dihydropyrimidinase: hyuA.
- Dethiobiotin <=> Biotin. Dethiobiotin + Sulfur donor + 2 S-Adenosyl-L-methionine + 2 e- + 2 H+ <=> Biotin + 2 L-Methionine + 2 5'-Deoxyadenosine (R01078, EC 2.8.1.6). Catalysed by biotin synthase: bioB2 (MOTHA_c18290).
- Ammonia <=> L-Glutamine. ATP + L-Glutamate + Ammonia <=> ADP + Orthophosphate + L-Glutamine (R00253, EC 6.3.1.2). Catalysed by glutamine synthetase: glnA1 (MOTHA_c13630), glnA2 (MOTHA_c13660), glnA3 (MOTHA_c18610), glnA4 (MOTHA_c24420).
- Phosphoenolpyruvate <=> (2R)-O-Phospho-3-sulfolactate. (2R)-O-Phospho-3-sulfolactate <=> Sulfite + Phosphoenolpyruvate (R07476, EC 4.4.1.19). Catalysed by phosphosulfolactate synthase: yitD (MOTHA_c01240).
- (2R)-O-Phospho-3-sulfolactate <=> (2R)-3-Sulfolactate. (2R)-O-Phospho-3-sulfolactate + H2O <=> (2R)-3-Sulfolactate + Orthophosphate (R05789, EC 3.1.3.71). Catalysed by 2-phosphosulfolactate phosphatase: comB (MOTHA_c01250).
- D-Glyceraldehyde <=> D-Glycerate. D-Glyceraldehyde + H2O + Oxidized ferredoxin <=> D-Glycerate + H+ + Reduced ferredoxin (R08571, EC 1.2.7.5). Catalysed by aldehyde:ferredoxin oxidoreductase: ydhV1 (MOTHA_c01660), ydhV2 (MOTHA_c07570), ydhV3 (MOTHA_c24430).
- O-Phospho-L-homoserine <=> L-Threonine. O-Phospho-L-homoserine + H2O <=> L-Threonine + Orthophosphate (R01466, EC 4.2.3.1). Catalysed by threonine synthase: thrC1 (MOTHA_c13760), thrC2 (MOTHA_c21190).
- L-Serine <=> Pyruvate. L-Serine <=> Pyruvate + Ammonia (R00220, EC 4.3.1.17). Catalysed by L-serine dehydratase: sdhA (MOTHA_c20640), sdhB (MOTHA_c20650).
- Decaprenol phosphate + UDP-N-acetyl-D-glucosamine <=> GlcNAc-pyrophosphoryldecaprenol. UDP-N-acetyl-D-glucosamine + Decaprenol phosphate <=> UMP + GlcNAc-pyrophosphoryldecaprenol (R12075, EC 2.7.8.35). Catalysed by UDP-GlcNAc:undecaprenyl-phosphate/decaprenyl-phosphate GlcNAc-1-phosphate transferase: tagO (MOTHA_c02280).
- GDP-4-dehydro-6-deoxy-D-mannose <=> GDP-4-amino-4,6-dideoxy-alpha-D-mannose. GDP-4-amino-4,6-dideoxy-alpha-D-mannose + 2-Oxoglutarate <=> GDP-4-dehydro-6-deoxy-D-mannose + L-Glutamate (R10460, EC 2.6.1.102). Catalysed by perosamine synthetase: epsN (MOTHA_c07900).
- Sulfite <=> Hydrogen sulfide. Hydrogen sulfide + 3 NADP+ + 3 H2O <=> Sulfite + 3 NADPH + 3 H+ (R00858, EC 1.8.1.2). Catalysed by anaerobic sulfite reductase subunit C: asrC1 (MOTHA_c12260); anaerobic sulfite reductase subunit A: asrA2 (MOTHA_c12280); anaerobic sulfite reductase subunit B: asrB2 (MOTHA_c12270).
- 1-Acyl-sn-glycerol 3-phosphate <=> Phosphatidate. Phosphatidate + CoA <=> 1-Acyl-sn-glycerol 3-phosphate + Acyl-CoA (R02241, EC 2.3.1.51). Catalysed by 1-acyl-sn-glycerol-3-phosphate acyltransferase: plsC (MOTHA_c14010).
- (S)-1-Pyrroline-5-carboxylate <=> L-Proline. L-Proline + NAD+ <=> (S)-1-Pyrroline-5-carboxylate + NADH + H+ (R01248, EC 1.5.1.2). Catalysed by pyrroline-5-carboxylate reductase: proC.
- Methanol <=> 2-(Methylthio)ethanesulfonate. Methanol + Coenzyme M <=> 2-(Methylthio)ethanesulfonate + H2O (R09098, EC 2.1.1.90). Catalysed by methanol---5-hydroxybenzimidazolylcobamide Co-methyltransferase: MOTHA_c12720.
- L-Arogenate <=> L-Phenylalanine. L-Arogenate <=> L-Phenylalanine + H2O + CO2 (R00691, EC 4.2.1.51). Catalysed by prephenate dehydratase: pheA.
- CO <=> Acetyl-CoA. Acetyl-CoA + Tetrahydrosarcinapterin <=> CoA + 5-Methyl-H4SPT + CO (R10219). Catalysed by acetyl-CoA decarbonylase/synthase, CODH/ACS complex subunit delta: acsD; acetyl-CoA decarbonylase/synthase, CODH/ACS complex subunit gamma: acsC1.
- Nitrate <=> Nitrite. Nitrite + H2O + 2 Oxidized ferredoxin <=> Nitrate + 2 Reduced ferredoxin (R00791, EC 1.7.7.2). Catalysed by ferredoxin-nitrate reductase: narB (MOTHA_c20250).
- Starch <=> D-Glucose 1-phosphate. Starch + Orthophosphate <=> Amylose + D-Glucose 1-phosphate (R02111, EC 2.4.1.1). Catalysed by glycogen phosphorylase: glgP (MOTHA_c19620); 4-alpha-glucanotransferase: malQ (MOTHA_c19600).
- UDP-N-acetyl-alpha-D-glucosamine <=> UDP-N-acetyl-D-mannosamine (R00420, EC 5.1.3.14). Catalysed by UDP-N-acetylglucosamine 2-epimerase (non-hydrolysing): mnaA (MOTHA_c25380).
- Hexadecanoic acid <=> Palmitoyl-CoA. ATP + Hexadecanoic acid + CoA <=> AMP + Palmitoyl-CoA + Diphosphate (R01280, EC 6.2.1.3). Catalysed by long-chain-fatty-acid---CoA ligase: lcfB1 (MOTHA_c05320).
- Ubiquinone + NADH + H+ => Ubiquinol + NAD+. Ubiquinone + NADH + H+ + 4 H+ <=> Ubiquinol + NAD+ + 4 H+ (R11945, EC 7.1.1.2). Catalysed by NADH-quinone oxidoreductase subunit B: nqo6 (MOTHA_c10240); NADH-quinone oxidoreductase subunit C: nqo5 (MOTHA_c10250); NADH-quinone oxidoreductase subunit D: nqo4 (MOTHA_c10260); NADH-quinone oxidoreductase subunit E: hndA2 (MOTHA_c20000); NADH-quinone oxidoreductase subunit G: sfrA2 (MOTHA_c24600); NADH-quinone oxidoreductase subunit H: nuoH (MOTHA_c10270); NADH-quinone oxidoreductase subunit I: ndhI2 (MOTHA_c02460), nqo9 (MOTHA_c10280); NADH-quinone oxidoreductase subunit K: nuoK (MOTHA_c10300); NADH-quinone oxidoreductase subunit L: MOTHA_c10310; NADH-quinone oxidoreductase subunit M: ndhD1 (MOTHA_c10320); NADH-quinone oxidoreductase subunit N: nuoN (MOTHA_c10330); NAD(P)H-quinone oxidoreductase subunit 3: ndhC (MOTHA_c10230).
- D-Ribose 5-phosphate <=> 5-Phospho-alpha-D-ribose 1-diphosphate. ATP + D-Ribose 5-phosphate <=> AMP + 5-Phospho-alpha-D-ribose 1-diphosphate (R01049, EC 2.7.6.1). Catalysed by ribose-phosphate pyrophosphokinase: prs (MOTHA_c00800).
- D-Ribose 5-phosphate + D-Glyceraldehyde 3-phosphate + L-Glutamine <=> Pyridoxal phosphate. D-Ribose 5-phosphate + D-Glyceraldehyde 3-phosphate + L-Glutamine <=> Pyridoxal phosphate + L-Glutamate + 3 H2O + Orthophosphate (R10089, EC 4.3.3.6). Catalysed by pyridoxal 5'-phosphate synthase pdxS subunit: pdxS (MOTHA_c00070); pyridoxal 5'-phosphate synthase pdxT subunit: pdxT (MOTHA_c00080).
- 2-Oxoadipate <=> Glutaryl-CoA. 2-Oxoadipate + CoA + NAD+ <=> Glutaryl-CoA + CO2 + NADH + H+ (R01933, EC 1.2.1.-). Catalysed by dihydrolipoyl dehydrogenase: lpd.
- Malonyl-[acyl-carrier protein] + Hexadecanoyl-[acp] <=> 3-Oxostearoyl-[acp]. Hexadecanoyl-[acp] + Malonyl-[acyl-carrier protein] <=> 3-Oxostearoyl-[acp] + Acyl-carrier protein + CO2 (R07762, EC 2.3.1.179). Catalysed by 3-oxoacyl-[acyl-carrier-protein] synthase II: fabF.
- 3-Oxostearoyl-[acp] <=> (3R)-3-Hydroxyoctadecanoyl-[acyl-carrier protein]. 3-Oxostearoyl-[acp] + NADPH + H+ <=> (3R)-3-Hydroxyoctadecanoyl-[acyl-carrier protein] + NADP+ (R07763, EC 1.1.1.100). Catalysed by 3-oxoacyl-[acyl-carrier protein] reductase: fabG1, fabG2, fabG3.
- (3R)-3-Hydroxyoctadecanoyl-[acyl-carrier protein] <=> (2E)-Octadecenoyl-[acp]. (3R)-3-Hydroxyoctadecanoyl-[acyl-carrier protein] <=> (2E)-Octadecenoyl-[acp] + H2O (R07764, EC 2.3.1.-, 4.2.1.-). Catalysed by 3-hydroxyacyl-[acyl-carrier-protein] dehydratase: fabZ.
- (2E)-Octadecenoyl-[acp] <=> Octadecanoyl-[acyl-carrier protein]. (2E)-Octadecenoyl-[acp] + NADH + H+ <=> Octadecanoyl-[acyl-carrier protein] + NAD+ (R07765, EC 1.3.1.9). Catalysed by enoyl-[acyl-carrier protein] reductase II: MOTHA_c09910.
- Octanoic acid <=> [Lipoyl-carrier protein E2]-N6-octanoyl-L-lysine. ATP + Octanoic acid + Lipoyl-carrier protein E2 <=> [Lipoyl-carrier protein E2]-N6-octanoyl-L-lysine + AMP + Diphosphate (R12429, EC 6.3.1.20). Catalysed by lipoate---protein ligase: lplA (MOTHA_c04680).
- Retinol <=> Retinal. Retinol + NAD+ <=> Retinal + NADH + H+ (R02124, EC 1.1.1.1). Catalysed by alcohol dehydrogenase: adhA (MOTHA_c20270).
- CoA <=> Acyl-carrier protein. CoA + Apo-[acyl-carrier protein] <=> Adenosine 3',5'-bisphosphate + Acyl-carrier protein (R01625, EC 2.7.8.7). Catalysed by holo-[acyl-carrier protein] synthase: acpS (MOTHA_c23010).
- Propanoyl-CoA <=> Propanoyl phosphate. Propanoyl-CoA + Orthophosphate <=> Propanoyl phosphate + CoA (R00921, EC 2.3.1.8). Catalysed by putative phosphotransacetylase: pduL1, pduL2.
- Fumarate <=> L-Aspartate. L-Aspartate <=> Fumarate + Ammonia (R00490, EC 4.3.1.1). Catalysed by aspartate ammonia-lyase: aspA (MOTHA_c13400).
- L-Glutamate <=> L-Glutamine. L-Glutamine + H2O <=> L-Glutamate + Ammonia (R00256, EC 3.5.1.2, 6.3.5.5). Catalysed by carbamoyl-phosphate synthase large subunit: purD1, carB; carbamoyl-phosphate synthase small subunit: carA; phosphoribosylformylglycinamidine synthase subunit PurQ / glutaminase: purQ.
- L-Glutamate <=> D-Glutamate (R00260, EC 5.1.1.3). Catalysed by glutamate racemase: murI2 (MOTHA_c05480).
- 2-Oxoglutarate <=> L-Glutamate. 2 L-Glutamate + NADP+ <=> L-Glutamine + 2-Oxoglutarate + NADPH + H+ (R00114, EC 1.4.1.13). Catalysed by glutamate synthase (NADPH) small chain: gltD1.
- (4R)-4-Hydroxy-2-oxoglutarate <=> L-erythro-4-Hydroxyglutamate. L-erythro-4-Hydroxyglutamate + 2-Oxoglutarate <=> (4R)-4-Hydroxy-2-oxoglutarate + L-Glutamate (R05052, EC 2.6.1.1). Catalysed by aspartate aminotransferase: MOTHA_c15650, MOTHA_c20730.
- Glyoxylate <=> Glycolate. Glycolate + Acceptor <=> Glyoxylate + Reduced acceptor (R00476, EC 1.1.99.14). Catalysed by glycolate dehydrogenase FAD-linked subunit: MOTHA_c00410, MOTHA_c24550; glycolate dehydrogenase iron-sulfur subunit: lutA1, glpC2.
- Ammonia <=> Hydroxylamine. Ammonia + NAD+ + H2O <=> Hydroxylamine + NADH + H+ (R00143, EC 1.7.99.1). Catalysed by hydroxylamine reductase: hcp (MOTHA_c01430).
- Ammonia <=> Carbamoyl phosphate. ATP + Ammonia + HCO3- <=> ADP + Carbamoyl phosphate + H2O (R00150, EC 2.7.2.2). Catalysed by carbamate kinase: arcC11 (MOTHA_c20660), arcC12 (MOTHA_c22450).
- Carbamoyl phosphate + Oxamate <=> Oxalureate. Carbamoyl phosphate + Oxamate <=> Orthophosphate + Oxalureate (R02937, EC 2.1.3.5). Catalysed by oxamate carbamoyltransferase subunit AllF: sucD3 (MOTHA_c22490).
- Acetate <=> Acetyl-CoA. ATP + Acetate + CoA <=> ADP + Acetyl-CoA + Orthophosphate (R00229, EC 6.2.1.13). Catalysed by acetate---CoA ligase (ADP-forming): sucD1 (MOTHA_c04050).
- Acetate <=> Acetyl adenylate. ATP + Acetate <=> Diphosphate + Acetyl adenylate (R00316, EC 6.2.1.1). Catalysed by acetyl-CoA synthetase: acsA.
- Acetyl adenylate <=> Acetyl-CoA. Acetyl adenylate + CoA <=> AMP + Acetyl-CoA (R00236, EC 6.2.1.1). Catalysed by acetyl-CoA synthetase: acsA.
- Methylphosphonate <=> alpha-D-Ribose 1-methylphosphonate 5-triphosphate. ATP + Methylphosphonate <=> alpha-D-Ribose 1-methylphosphonate 5-triphosphate + Adenine (R10185, EC 2.7.8.37). Catalysed by alpha-D-ribose 1-methylphosphonate 5-triphosphate synthase subunit PhnG: MOTHA_c03540.
- (S)-Lactate <=> Lactoyl-CoA. Lactoyl-CoA + Propanoate <=> (S)-Lactate + Propanoyl-CoA (R01449, EC 2.8.3.1). Catalysed by propionate CoA-transferase: ydiF (MOTHA_c13260).
- (S)-Lactate <=> (R)-Lactate (R01450, EC 5.1.2.1). Catalysed by lactate racemase: MOTHA_c20430.
- Acetyl phosphate <=> Acetate. Acetyl phosphate + H2O <=> Acetate + Orthophosphate (R00317, EC 3.6.1.7). Catalysed by acylphosphatase: acyP (MOTHA_c12810).
- Pyruvate <=> (S)-Lactate. (S)-Lactate + NAD+ <=> Pyruvate + NADH + H+ (R00703, EC 1.1.1.27). Catalysed by L-lactate dehydrogenase: ldh (MOTHA_c19340).
- Pyruvate <=> L-Cysteine. L-Cysteine + H2O <=> Hydrogen sulfide + Pyruvate + Ammonia (R00782, EC 4.4.1.13). Catalysed by cysteine-S-conjugate beta-lyase: metC.
- L-Cystine <=> Thiocysteine. L-Cystine + H2O <=> Pyruvate + Ammonia + Thiocysteine (R02408, EC 4.4.1.13). Catalysed by cysteine-S-conjugate beta-lyase: metC.
- L-Cysteate <=> 3-Sulfopyruvate. L-Cysteate + 2-Oxoglutarate <=> 3-Sulfopyruvate + L-Glutamate (R02433, EC 2.6.1.1). Catalysed by aspartate aminotransferase: MOTHA_c15650, MOTHA_c20730.
- D-Alanine <=> D-Alanyl-D-alanine. ATP + 2 D-Alanine <=> ADP + Orthophosphate + D-Alanyl-D-alanine (R01150, EC 6.3.2.4). Catalysed by D-alanine-D-alanine ligase: ddlB (MOTHA_c11920).
- 3-Sulfinylpyruvate <=> 3-Sulfino-L-alanine. 3-Sulfino-L-alanine + 2-Oxoglutarate <=> 3-Sulfinylpyruvate + L-Glutamate (R02619, EC 2.6.1.1). Catalysed by aspartate aminotransferase: MOTHA_c15650, MOTHA_c20730.
- L-Cysteine + [Enzyme]-cysteine <=> [Enzyme]-S-sulfanylcysteine. [Enzyme]-cysteine + L-Cysteine <=> [Enzyme]-S-sulfanylcysteine + L-Alanine (R07460, EC 2.8.1.7). Catalysed by cysteine desulfurase: iscS1 (MOTHA_c02090), iscS2 (MOTHA_c17420).
- Mercaptopyruvate <=> L-Cysteine. L-Cysteine + 2-Oxoglutarate <=> Mercaptopyruvate + Glutamate (R00896, EC 2.6.1.1). Catalysed by aspartate aminotransferase: MOTHA_c15650, MOTHA_c20730.
- Phosphoenolpyruvate <=> Pyruvate. Nucleoside triphosphate + Pyruvate <=> NDP + Phosphoenolpyruvate (R02320, EC 2.7.1.40). Catalysed by pyruvate kinase: pyk.
- Oxaloacetate <=> Pyruvate. Oxaloacetate + 2 Sodium cation <=> Pyruvate + CO2 + 2 Sodium cation (R12212, EC 7.2.4.2). Catalysed by oxaloacetate decarboxylase (Na+ extruding) subunit alpha: cfiA (MOTHA_c16020).
- L-Threonine <=> L-Threonine O-3-phosphate. L-Threonine + ATP <=> L-Threonine O-3-phosphate + ADP (R06531, EC 2.7.1.177). Catalysed by L-threonine kinase: pduX (MOTHA_c11520).
- L-Threonine O-3-phosphate <=> D-1-Aminopropan-2-ol O-phosphate. L-Threonine O-3-phosphate <=> D-1-Aminopropan-2-ol O-phosphate + CO2 (R06530, EC 4.1.1.81). Catalysed by threonine-phosphate decarboxylase: cobD (MOTHA_c11530).
- Glyoxylate <=> Glycolate. Glycolate + NAD+ <=> Glyoxylate + NADH + H+ (R00717, EC 1.1.1.26). Catalysed by glyoxylate reductase: MOTHA_c20720.
- 2-Oxoglutarate <=> Succinyl-CoA. 2-Oxoglutarate + CoA + NAD+ <=> Succinyl-CoA + CO2 + NADH + H+ (R08549, EC 1.2.1.105). Catalysed by dihydrolipoyl dehydrogenase: lpd.
- D-Glutamate <=> D-Glutamine. D-Glutamine + H2O <=> D-Glutamate + Ammonia (R01579, EC 3.5.1.2). Catalysed by phosphoribosylformylglycinamidine synthase subunit PurQ / glutaminase: purQ.
- 5'-Methylthioadenosine <=> 5'-S-Methyl-5'-thioinosine. 5'-Methylthioadenosine + H2O <=> 5'-S-Methyl-5'-thioinosine + Ammonia (R09660, EC 3.5.4.31). Catalysed by 5-methylthioadenosine/S-adenosylhomocysteine deaminase: mtaD1 (MOTHA_c10090), triA (MOTHA_c12890), MOTHA_c13700.
- 5'-S-Methyl-5'-thioinosine <=> S-Methyl-5-thio-D-ribose 1-phosphate. 5'-S-Methyl-5'-thioinosine + Orthophosphate <=> Hypoxanthine + S-Methyl-5-thio-D-ribose 1-phosphate (R09668, EC 2.4.2.44). Catalysed by 5'-methylthioinosine phosphorylase: MOTHA_c07390.
- Itaconate <=> Itaconyl-CoA. ATP + Itaconate + CoA <=> ADP + Orthophosphate + Itaconyl-CoA (R02404, EC 6.2.1.5). Catalysed by succinyl-CoA synthetase alpha subunit: sucD2; succinyl-CoA synthetase beta subunit: sucC.
- Glycerone phosphate <=> Methylglyoxal. Glycerone phosphate <=> Methylglyoxal + Orthophosphate (R01016, EC 4.2.3.3). Catalysed by methylglyoxal synthase: mgsA (MOTHA_c13420).
- D-Fructose 6-phosphate <=> D-Fructose 1,6-bisphosphate. Diphosphate + D-Fructose 6-phosphate <=> Orthophosphate + D-Fructose 1,6-bisphosphate (R00764, EC 2.7.1.90). Catalysed by ATP-dependent phosphofructokinase / diphosphate-dependent phosphofructokinase: pfkA11, pfkA12.
- GTP <=> Guanosine 3'-diphosphate 5'-triphosphate. ATP + GTP <=> AMP + Guanosine 3'-diphosphate 5'-triphosphate (R00429, EC 2.7.6.5). Catalysed by GTP diphosphokinase / guanosine-3',5'-bis(diphosphate) 3'-diphosphatase: relA (MOTHA_c17700).
- Guanosine 3'-diphosphate 5'-triphosphate <=> Guanosine 3',5'-bis(diphosphate). Guanosine 3'-diphosphate 5'-triphosphate + H2O <=> Guanosine 3',5'-bis(diphosphate) + Orthophosphate (R03409, EC 3.6.1.11, 3.6.1.40). Catalysed by exopolyphosphatase / guanosine-5'-triphosphate,3'-diphosphate pyrophosphatase: gppA (MOTHA_c00970).
- Guanosine 3',5'-bis(diphosphate) <=> GDP. Guanosine 3',5'-bis(diphosphate) + H2O <=> GDP + Diphosphate (R00336, EC 3.1.7.2). Catalysed by GTP diphosphokinase / guanosine-3',5'-bis(diphosphate) 3'-diphosphatase: relA.
- GDP <=> GTP. GTP + Pyruvate <=> GDP + Phosphoenolpyruvate (R00430, EC 2.7.1.40). Catalysed by pyruvate kinase: pyk.
- Guanine <=> GMP. GMP + Diphosphate <=> Guanine + 5-Phospho-alpha-D-ribose 1-diphosphate (R01229, EC 2.4.2.22, 2.4.2.8). Catalysed by hypoxanthine phosphoribosyltransferase: hpt (MOTHA_c22340); xanthine phosphoribosyltransferase: xpt (MOTHA_c07550).
- Xanthine <=> Xanthosine 5'-phosphate. Xanthosine 5'-phosphate + Diphosphate <=> Xanthine + 5-Phospho-alpha-D-ribose 1-diphosphate (R02142, EC 2.4.2.22, 2.4.2.8). Catalysed by hypoxanthine phosphoribosyltransferase: hpt; xanthine phosphoribosyltransferase: xpt.
- Xanthosine 5'-phosphate <=> Xanthosine. Xanthosine 5'-phosphate + H2O <=> Xanthosine + Orthophosphate (R02719, EC 3.1.3.5). Catalysed by 5'/3'-nucleotidase: surE.
- dGTP <=> dGMP. dGTP + H2O <=> dGMP + Diphosphate (R01855, EC 3.6.1.-). Catalysed by XTP/dITP diphosphohydrolase: rdgB (MOTHA_c05500).
- dGTP <=> Deoxyguanosine. dGTP + H2O <=> Deoxyguanosine + Triphosphate (R01856, EC 3.1.5.1). Catalysed by dGTPase: dgt (MOTHA_c06610).
- Deoxyguanosine <=> dGMP. dGMP + H2O <=> Deoxyguanosine + Orthophosphate (R01968, EC 3.1.3.5). Catalysed by 5'/3'-nucleotidase: surE.
- GTP <=> dGTP. GTP + Formate <=> dGTP + CO2 + H2O (R11633, EC 1.1.98.6). Catalysed by ribonucleoside-triphosphate reductase (formate): nrdD (MOTHA_c15250).
- Folinic acid <=> 5,10-Methenyltetrahydrofolate. ATP + Folinic acid + H+ <=> ADP + Orthophosphate + 5,10-Methenyltetrahydrofolate (R02301, EC 6.3.3.2). Catalysed by 5-formyltetrahydrofolate cyclo-ligase: MOTHA_c22690.
- Tetrahydrofolate <=> 10-Formyltetrahydrofolate. L-Methionyl-tRNA + 10-Formyltetrahydrofolate <=> Tetrahydrofolate + N-Formylmethionyl-tRNA (R03940, EC 2.1.2.9). Catalysed by methionyl-tRNA formyltransferase: fmt (MOTHA_c09410).
- Tetrahydrofolate <=> 5,10-Methenyltetrahydrofolate. 5'-Phosphoribosylglycinamide + 5,10-Methenyltetrahydrofolate + H2O <=> 5'-Phosphoribosyl-N-formylglycinamide + Tetrahydrofolate (R04326, EC 2.1.2.2). Catalysed by phosphoribosylglycinamide formyltransferase 1: purN.
- L-Methionine <=> Methanethiol. O-Acetyl-L-homoserine + Methanethiol <=> L-Methionine + Acetate (R00651, EC 2.5.1.49). Catalysed by O-acetylhomoserine (thiol)-lyase: mdeA2 (MOTHA_c13790).
- Hydrogen sulfide <=> Thiosulfate. Thiosulfate + Menaquinol <=> Sulfite + Hydrogen sulfide + Menaquinone (R10149, EC 1.8.5.5). Catalysed by thiosulfate reductase / polysulfide reductase chain A: psrA (MOTHA_c04750).
- Adenosine <=> Adenine. Adenosine + Orthophosphate <=> Adenine + alpha-D-Ribose 1-phosphate (R01561, EC 2.4.2.1). Catalysed by purine-nucleoside/S-methyl-5'-thioadenosine phosphorylase / adenosine deaminase: MOTHA_c08960.
- dATP <=> dADP. dATP + Pyruvate <=> dADP + Phosphoenolpyruvate (R01138, EC 2.7.1.40). Catalysed by pyruvate kinase: pyk.
- dADP <=> dAMP. ATP + dAMP <=> ADP + dADP (R01547, EC 2.7.4.3). Catalysed by adenylate kinase: adk.
- dAMP <=> Deoxyadenosine. dAMP + H2O <=> Deoxyadenosine + Orthophosphate (R02088, EC 3.1.3.5). Catalysed by 5'/3'-nucleotidase: surE.
- ATP <=> dATP. ATP + Formate <=> dATP + CO2 + H2O (R11634, EC 1.1.98.6). Catalysed by ribonucleoside-triphosphate reductase (formate): nrdD.
- Sulfite <=> Hydrogen sulfide. Sulfite + 3 NADH + 3 H+ <=> Hydrogen sulfide + 3 NAD+ + 3 H2O (R10146). Catalysed by anaerobic sulfite reductase subunit C: asrC1; anaerobic sulfite reductase subunit A: asrA2; anaerobic sulfite reductase subunit B: asrB2.
- Dimethyl sulfide <=> Dimethyl sulfoxide. Dimethyl sulfide + Menaquinone + H2O <=> Dimethyl sulfoxide + Menaquinol (R09501, EC 1.8.5.3). Catalysed by dimethyl sulfoxide reductase iron-sulfur subunit: ttrB2 (MOTHA_c20230); dimethyl sulfoxide reductase membrane subunit: MOTHA_c20220; anaerobic dimethyl sulfoxide reductase subunit A: pcrA2 (MOTHA_c20240).
- Cob(I)yrinate a,c diamide <=> Adenosyl cobyrinate a,c diamide. Cob(I)yrinate a,c diamide + ATP <=> Adenosyl cobyrinate a,c diamide + Triphosphate (R05220, EC 2.5.1.17). Catalysed by cob(I)alamin adenosyltransferase: cobO.
- Aminoimidazole ribotide <=> 5-Hydroxybenzimidazole. Aminoimidazole ribotide + S-Adenosyl-L-methionine + Reduced acceptor <=> 5-Hydroxybenzimidazole + 5'-Deoxyadenosine + L-Methionine + Formate + Ammonia + Orthophosphate + Acceptor (R11919, EC 4.1.99.23). Catalysed by 5-hydroxybenzimidazole synthase: thiC2 (MOTHA_c18140), thiC3 (MOTHA_c18150).
- 5-Hydroxybenzimidazole <=> 5-Methoxybenzimidazole. S-Adenosyl-L-methionine + 5-Hydroxybenzimidazole <=> S-Adenosyl-L-homocysteine + 5-Methoxybenzimidazole (R12854, EC 2.1.1.405). Catalysed by 5-hydroxybenzimidazole ribotide O-methyltransferase: tcmN (MOTHA_c18120).
- Hypoxanthine <=> Adenine. Adenine + H2O <=> Hypoxanthine + Ammonia (R01244, EC 3.5.4.2). Catalysed by adenine deaminase: adeC (MOTHA_c04880).
- IMP <=> Hypoxanthine. IMP + Diphosphate <=> Hypoxanthine + 5-Phospho-alpha-D-ribose 1-diphosphate (R01132, EC 2.4.2.8). Catalysed by hypoxanthine phosphoribosyltransferase: hpt.
- Dimethylallyl diphosphate <=> tRNA containing 6-isopentenyladenosine. Dimethylallyl diphosphate + tRNA adenine <=> Diphosphate + tRNA containing 6-isopentenyladenosine (R01122, EC 2.5.1.75). Catalysed by tRNA dimethylallyltransferase: miaA (MOTHA_c11640).
- 2-Oxobutanoate <=> Propanoyl-CoA. 2 Oxidized ferredoxin + 2-Oxobutanoate + CoA <=> 2 Reduced ferredoxin + Propanoyl-CoA + CO2 + 2 H+ (R01199, EC 1.2.7.1). Catalysed by pyruvate ferredoxin oxidoreductase alpha subunit: porA1, porA2; pyruvate ferredoxin oxidoreductase beta subunit: padI, porB1, porB2; pyruvate ferredoxin oxidoreductase delta subunit: porD2; pyruvate ferredoxin oxidoreductase gamma subunit: padE, porD1, porC2.
- alpha-D-Glucose <=> D-Fructose (R00878, EC 5.3.1.5). Catalysed by xylose isomerase: xylA (MOTHA_c21490).
- D-Fructose 1-phosphate <=> Glycerone phosphate. D-Fructose 1-phosphate <=> Glycerone phosphate + D-Glyceraldehyde (R02568, EC 4.1.2.13). Catalysed by fructose 1,6-bisphosphate aldolase/phosphatase: MOTHA_c24070; fructose-bisphosphate aldolase, class II: fba.
- D-Fructose 1-phosphate <=> D-Fructose 1,6-bisphosphate. ATP + D-Fructose 1-phosphate <=> ADP + D-Fructose 1,6-bisphosphate (R13203, EC 2.7.1.56). Catalysed by 1-phosphofructokinase: lacC1 (MOTHA_c00110).
- D-Fructose <=> D-Fructose 1-phosphate. Protein N(pi)-phospho-L-histidine + D-Fructose <=> Protein histidine + D-Fructose 1-phosphate (R03232, EC 2.7.1.202). Catalysed by fructose PTS system EIIA component: fruA2 (MOTHA_c00130); fructose PTS system EIIBC or EIIC component: fruA1 (MOTHA_c00120).
- beta-D-Glucose <=> beta-D-Glucose 6-phosphate. ATP + beta-D-Glucose <=> ADP + beta-D-Glucose 6-phosphate (R01600, EC 2.7.1.2). Catalysed by glucokinase: glcK.
- CTP <=> CMP. CTP + H2O <=> CMP + Diphosphate (R00515, EC 3.6.1.-). Catalysed by nucleoside triphosphate pyrophosphatase: maf (MOTHA_c05730).
- CMP <=> Cytidine. CMP + H2O <=> Cytidine + Orthophosphate (R00511, EC 3.1.3.5). Catalysed by 5'/3'-nucleotidase: surE.
- Cytidine <=> Uridine. Cytidine + H2O <=> Uridine + Ammonia (R01878, EC 3.5.4.5). Catalysed by cytidine deaminase: cdd (MOTHA_c06370).
- Uracil <=> Cytosine. Cytosine + H2O <=> Uracil + Ammonia (R00974, EC 3.5.4.1). Catalysed by cytosine/creatinine deaminase: atzC (MOTHA_c04850).
- Cytidine <=> Cytosine. Cytidine + Orthophosphate <=> Cytosine + alpha-D-Ribose 1-phosphate (R02296, EC 2.4.2.2). Catalysed by pyrimidine-nucleoside phosphorylase: pdp.
- CDP <=> CMP. ATP + CMP <=> ADP + CDP (R00512, EC 2.7.4.25). Catalysed by CMP/dCMP kinase: cmk (MOTHA_c14020).
- dUDP <=> dUMP. ATP + dUMP <=> ADP + dUDP (R02098, EC 2.7.4.9). Catalysed by dTMP kinase: tmk.
- dUMP <=> dCMP. dCMP + H2O <=> dUMP + Ammonia (R01663, EC 3.5.4.12). Catalysed by dCMP deaminase: tadA (MOTHA_c25400).
- dUTP <=> UTP. UTP + Formate <=> dUTP + CO2 + H2O (R11635, EC 1.1.98.6). Catalysed by ribonucleoside-triphosphate reductase (formate): nrdD.
- CTP <=> dCTP. CTP + Formate <=> dCTP + CO2 + H2O (R11636, EC 1.1.98.6). Catalysed by ribonucleoside-triphosphate reductase (formate): nrdD.
- L-Serine <=> Dehydroalanine. L-Serine <=> Dehydroalanine + H2O (R00590, EC 4.3.1.17). Catalysed by L-serine dehydratase: sdhA, sdhB.
- L-Serine <=> 5,10-Methylenetetrahydromethanopterin. L-Serine + 5,6,7,8-Tetrahydromethanopterin <=> 5,10-Methylenetetrahydromethanopterin + Glycine + H2O (R09099, EC 2.1.2.1). Catalysed by glycine hydroxymethyltransferase: glyA.
- Uroporphyrinogen I <=> Coproporphyrinogen I. Uroporphyrinogen I <=> Coproporphyrinogen I + 4 CO2 (R04972, EC 4.1.1.37). Catalysed by uroporphyrinogen decarboxylase: hemE5.
- Hydroxyproline <=> L-1-Pyrroline-3-hydroxy-5-carboxylate. Hydroxyproline + NAD+ <=> L-1-Pyrroline-3-hydroxy-5-carboxylate + NADH + H+ (R03291, EC 1.5.1.2). Catalysed by pyrroline-5-carboxylate reductase: proC.
- Hydroxyproline <=> L-1-Pyrroline-3-hydroxy-5-carboxylate. Hydroxyproline + NADP+ <=> L-1-Pyrroline-3-hydroxy-5-carboxylate + NADPH + H+ (R03293, EC 1.5.1.2). Catalysed by pyrroline-5-carboxylate reductase: proC.
- alpha-D-Ribose 1-phosphate <=> D-Ribose 5-phosphate (R01057, EC 5.4.2.7). Catalysed by phosphopentomutase: deoB (MOTHA_c15750).
- UMP <=> UTP. UTP + H2O <=> UMP + Diphosphate (R00662, EC 3.6.1.-). Catalysed by nucleoside triphosphate pyrophosphatase: maf.
- UMP <=> Uridine. UMP + H2O <=> Uridine + Orthophosphate (R00963, EC 3.1.3.5). Catalysed by 5'/3'-nucleotidase: surE.
- UMP <=> Uracil. UMP + Diphosphate <=> Uracil + 5-Phospho-alpha-D-ribose 1-diphosphate (R00966, EC 2.4.2.9). Catalysed by pyrimidine operon attenuation protein / uracil phosphoribosyltransferase: pyrR (MOTHA_c09180).
- Thiamin diphosphate <=> Thiamin monophosphate. Thiamin diphosphate + H2O <=> Thiamin monophosphate + Orthophosphate (R00615, EC 3.6.1.-). Catalysed by ribosome biogenesis GTPase / thiamine phosphate phosphatase: rsgA.
- Thiamin diphosphate <=> Thiamin triphosphate. Thiamin diphosphate + ADP <=> Thiamin triphosphate + AMP (R11319, EC 2.7.4.3). Catalysed by adenylate kinase: adk.
- 2-Polyprenyl-6-methoxy-1,4-benzoquinone <=> 2-Polyprenyl-3-methyl-6-methoxy-1,4-benzoquinone. 2-Polyprenyl-6-methoxy-1,4-benzoquinone + S-Adenosyl-L-methionine <=> 2-Polyprenyl-3-methyl-6-methoxy-1,4-benzoquinone + S-Adenosyl-L-homocysteine (R08774). Catalysed by demethylmenaquinone methyltransferase / 2-methoxy-6-polyprenyl-1,4-benzoquinol methylase: ubiE2.
- Links Ubiquinol and Ubiquinone. 2 Ubiquinol + Oxygen + 4 H+ <=> 2 Ubiquinone + 2 H2O + 4 H+ (R11325, EC 7.1.1.7). Catalysed by cytochrome bd ubiquinol oxidase subunit I: cydA (MOTHA_c22230); cytochrome bd ubiquinol oxidase subunit II: cydB (MOTHA_c22240).
- L-Aspartate 4-semialdehyde <=> L-Homocysteine. Hydrogen sulfide + L-Aspartate 4-semialdehyde + 2 Reduced ferredoxin + 2 H+ <=> L-Homocysteine + H2O + 2 Oxidized ferredoxin (R12505, EC 2.8.1.16). Catalysed by L-aspartate semialdehyde sulfurtransferase ferredoxin: rsxB4 (MOTHA_c19990).
